AGORA2 Escherichia coli ThroopD: Phenylalanine metabolism
Organism: Escherichia coli ThroopD
26 reactions and 27 genes.

1. 3-hydroxycinnamate hydroxylase (3HCINNMH), EC 1.14.13.-
   3-hydroxycinnamic acid + H+ + NADH + O2 → 2,3-dihydroxicinnamic acid + H2O + NAD+  (cytosol)
   Genes: ECTHROOPD_RS02160

2. 3-(3-hydroxy-phenyl)propionate hydroxylase (3HPPPNH), EC 1.14.13.-
   3-(3-hydroxy-phenyl)propionate + H+ + NADH + O2 → 3-(2,3-Dihydroxyphenyl)propanoate + H2O + NAD+  (cytosol)
   Genes: ECTHROOPD_RS02160

3. Cinnamate dioxygenase (CINNDO), EC 1.14.12.19, 1.14.12.-
   trans-Cinnamate + H+ + NADH + O2 → cis-3-(3-carboxyethenyl)-3,5-cyclohexadiene-1,2-diol + NAD+  (cytosol)
   Genes: ECTHROOPD_RS15040 or ECTHROOPD_RS15045

4. 2,3-dihydroxycinnamate dehydrogenase (DHCIND), EC 1.3.1.87
   cis-3-(3-carboxyethenyl)-3,5-cyclohexadiene-1,2-diol + NAD+ → 2,3-dihydroxicinnamic acid + H+ + NADH  (cytosol)
   Genes: ECTHROOPD_RS15055

5. 3-deoxy-D-arabino-heptulosonate 7-phosphate synthetase (DDPA), EC 4.1.2.15
   D-Erythrose 4-phosphate + H2O + Phosphoenolpyruvate → 2-Dehydro-3-deoxy-D-arabino-heptonate 7-phosphate + phosphate  (cytosol)
   Genes: unknown gene and (ECTHROOPD_RS10150 or ECTHROOPD_RS04120 or ECTHROOPD_RS16660) and unknown gene

6. 3-dehydroquinate synthase (DHQS), EC 4.2.3.4
   2-Dehydro-3-deoxy-D-arabino-heptonate 7-phosphate → 3-Dehydroquinate + phosphate  (cytosol)
   Genes: ECTHROOPD_RS21145

7. 3-dehydroquinate dehydratase, irreversible (DHQTi), EC 4.2.1.10
   3-Dehydroquinate → 3-Dehydroshikimate + H2O  (cytosol)
   Genes: ECTHROOPD_RS10085

8. shikimate dehydrogenase (SHK3Dr), EC 1.1.1.25
   3-Dehydroshikimate + H+ + NADPH ⇌ NADP+ + Shikimate  (cytosol)
   Genes: ECTHROOPD_RS27520 or ECTHROOPD_RS10080

9. shikimate kinase (SHKK), EC 2.7.1.71
   ATP + Shikimate → ADP + H+ + Shikimate 5-phosphate  (cytosol)
   Genes: 1116001.3.4250_1.peg

10. 3-phosphoshikimate 1-carboxyvinyltransferase (PSCVT), EC 2.5.1.19
   Phosphoenolpyruvate + Shikimate 5-phosphate ⇌ 5-O-(1-Carboxyvinyl)-3-phosphoshikimate + phosphate  (cytosol)
   Genes: 1116001.3.1138_6.peg

11. chorismate synthase (CHORS), EC 4.2.3.5
   5-O-(1-Carboxyvinyl)-3-phosphoshikimate → chorismate + phosphate  (cytosol)
   Genes: 1116001.3.2819_9.peg

12. chorismate mutase (CHORM), EC 5.4.99.5
   chorismate → Prephenate  (cytosol)
   Genes: 1116001.3.3337_10_13.peg or 1116001.3.3338_10_23.peg

13. L-arogenate:2-oxoglutarate aminotransferase (LARGNAT), EC 2.6.1.57
   L-Arogenate + Oxaloacetate ⇌ L-aspartate + Prephenate  (cytosol)
   Genes: 1116001.3.1158_21.peg or 1116001.3.2486_20.peg or 1116001.3.46_21.peg or 1116001.3.5019_16.peg

14. prephenate dehydratase (PPNDH), EC 4.2.1.51
   H+ + Prephenate → CO2 + H2O + keto-phenylpyruvate  (cytosol)
   Genes: 1116001.3.3337_10_13.peg

15. Phenylalanine Transaminase (PHETA1), EC 2.6.1.1, 2.6.1.42, 2.6.1.5, 2.6.1.57, 2.6.1.58, 2.6.1.9
   2-Oxoglutarate + L-phenylalanine ⇌ L-glutamate + keto-phenylpyruvate  (cytosol)
   Genes: 1116001.3.1158_21.peg or 1116001.3.2486_20.peg or 1116001.3.46_21.peg or 1116001.3.5019_16.peg

16. 2-hydroxy-6-ketonona-2,4-dienedioic acid hydrolase (HKNDDH), EC 3.7.1.-
   H2O + 2-Hydroxy-6-oxonona-2,4-diene-1,9-dioate → H+ + 2-Oxopent-4-enoate + Succinate  (cytosol)
   Genes: ECTHROOPD_RS02170

17. 2-oxopent-4-enoate hydratase (OP4ENH), EC 4.2.1.80
   H2O + 2-Oxopent-4-enoate → 4-Hydroxy-2-oxopentanoate  (cytosol)
   Genes: ECTHROOPD_RS02175

18. 4-hydroxy-2-oxopentanoate aldolase (HOPNTAL), EC 4.1.3.39
   4-Hydroxy-2-oxopentanoate → Acetaldehyde + Pyruvate  (cytosol)
   Genes: ECTHROOPD_RS02185

19. 2-hydroxy-6-ketononotrienedioate hydrolase (HKNTDH), EC 3.7.1.14
   H2O + 2-hydroxy-6-ketononatrienedioate → Fumarate + H+ + 2-Oxopent-4-enoate  (cytosol)
   Genes: ECTHROOPD_RS02170

20. Melilotate 3-monooxygenase (MELTOX), EC 1.14.13.4
   H+ + Melilotate + NADH + O2 → 3-(2,3-Dihydroxyphenyl)propanoate + H2O + NAD+  (cytosol)
   Genes: ECTHROOPD_RS02160

21. Phenylpropanoate Dioxygenase (PPPNDO), EC 1.14.12.19
   H+ + NADH + O2 + Phenylpropanoate → cis-3-(3-carboxyethyl)-3,5-cyclohexadiene-1,2-diol + NAD+  (cytosol)
   Genes: ECTHROOPD_RS15040 or ECTHROOPD_RS15045 or (ECTHROOPD_RS15060 and ECTHROOPD_RS15050)

22. 2,3-dihydroxyphenylpropionate dehydrogenase (DHPPD), EC 1.3.1.87
   cis-3-(3-carboxyethyl)-3,5-cyclohexadiene-1,2-diol + NAD+ → 3-(2,3-Dihydroxyphenyl)propanoate + H+ + NADH  (cytosol)
   Genes: ECTHROOPD_RS15055

23. Phenylacetaldehyde:NAD+ Oxidoreductase Phenylalanine Metabolism Styrene Degradation (r0545), EC 1.2.1.5
   H2O + NAD+ + phenylacetaldehyde → 2 H+ + NADH + phenylacetate  (cytosol)
   Genes: ECTHROOPD_RS08250

24. Phenylacetate Coenzyme A Ligase (PACCOAL), EC 6.2.1.30
   ATP + CoA + phenylacetate → AMP + phenylacetyl-CoA(4-) + Diphosphate  (cytosol)
   Genes: ECTHROOPD_RS08315

25. predicted multicomponent oxygenase/reductase subunit for phenylacetic acid degradation (PHACOAO), EC 1.14.13.149
   H2O + O2 + phenylacetyl-CoA(4-) → cis-dihydrodiol derivative of phenylacetyl-CoA  (cytosol)

26. Beta-ketoadipyl-CoA thiolase (KACOAT2), EC 2.3.1.16
   CoA + cis-dihydrodiol derivative of phenylacetyl-CoA + H2O → Acetyl-CoA + 3-hydroxyadipyl-CoA  (cytosol)

Genes: ECTHROOPD_RS02160, 1116001.3.3337_10_13.peg, 1116001.3.3338_10_23.peg, 1116001.3.2819_9.peg, ECTHROOPD_RS15040, ECTHROOPD_RS15045, ECTHROOPD_RS10150, ECTHROOPD_RS04120, ECTHROOPD_RS16660, ECTHROOPD_RS15055, ECTHROOPD_RS21145, ECTHROOPD_RS10085, ECTHROOPD_RS02170, ECTHROOPD_RS02185, 1116001.3.1158_21.peg, 1116001.3.2486_20.peg, 1116001.3.46_21.peg, 1116001.3.5019_16.peg, ECTHROOPD_RS02175, ECTHROOPD_RS08315, ECTHROOPD_RS15060, ECTHROOPD_RS15050, 1116001.3.1138_6.peg, ECTHROOPD_RS27520, ECTHROOPD_RS10080, 1116001.3.4250_1.peg, ECTHROOPD_RS08250